guanosine deoxyribonucleotides de novo biosynthesis II in an organism or community that the file does not name
Subsystem of SRR22360818_bin.16 (ParkinsonLab/Chicken_microbiome), a genome-scale metabolic model of an organism or community that the file does not name. It holds 4 reactions and 1 gene.

1. Anaerobic Adenosine desoxribonucleotide-triphosphate reductase, EC 1.1.98.6
   H+ + ATP + Formate -> H2O + CO2 + dATP  (cytosol)
   Genes: k141_69841_2030_6

2. Anaerobic Cytosine desoxribonucleotide-triphosphate reductase, EC 1.1.98.6
   H+ + Formate + CTP -> H2O + CO2 + dCTP  (cytosol)
   Genes: k141_69841_2030_6

3. Anaerobic Guanine desoxribonucleotide-triphosphate reductase, EC 1.1.98.6
   H+ + Formate + GTP -> H2O + CO2 + dGTP  (cytosol)
   Genes: k141_69841_2030_6

4. Anaerobic Uridine desoxribonucleotide-triphosphate reductase, EC 1.1.98.6
   H+ + Formate + UTP -> H2O + CO2 + dUTP  (cytosol)
   Genes: k141_69841_2030_6